Cardiolipin Biosynthesis CL(i-12:0/a-25:0/i-16:0/a-21:0) (SMP0050921, PW051829)

Organism: Homo sapiens
Category: Disease

Reactions and transport
1. NADH + Dihydroxyacetone phosphate + Hydrogen Ion => NAD + Glycerol 3-phosphate; catalysed by Glycerol-3-phosphate dehydrogenase [NAD(+)], cytoplasmic (GPD1)
2. Isododecanoyl-CoA + Glycerol 3-phosphate => Coenzyme A + LPA(i-12:0/0:0); catalysed by Glycerol-3-phosphate acyltransferase 1, mitochondrial (GPAM)
3. LPA(i-12:0/0:0) + Anteisopentacosanoyl-CoA => Coenzyme A + PA(i-12:0/a-25:0); catalysed by 1-acyl-sn-glycerol-3-phosphate acyltransferase epsilon (AGPAT5)
4. PA(i-12:0/a-25:0) + Cytidine triphosphate => CDP-DG(i-12:0/a-25:0) + Pyrophosphate; catalysed by Phosphatidate cytidylyltransferase 2 (CDS2); EC 2.7.7.41
5. CDP-DG(i-12:0/a-25:0) + Glycerol 3-phosphate => Cytidine monophosphate + PGP(i-12:0/a-25:0); catalysed by CDP-diacylglycerol--glycerol-3-phosphate 3-phosphatidyltransferase, mitochondrial (PGS1); EC 2.7.8.5
6. Water + PGP(i-12:0/a-25:0) => PG(i-12:0/a-25:0) + Phosphate; catalysed by Phosphatidylglycerophosphatase and protein-tyrosine phosphatase 1 (PTPMT1)
7. PG(i-12:0/a-25:0) + CDP-DG(i-16:0/a-21:0) => Cytidine monophosphate + CL(i-12:0/a-25:0/i-16:0/a-21:0); catalysed by Cardiolipin synthase (CRLS1)

Linked pathways
Glycolysis via Dihydroxyacetone phosphate

Proteins
Phosphatidate cytidylyltransferase 2 (CDS2, O95674); Cardiolipin synthase (CRLS1, Q9UJA2); CDP-diacylglycerol--glycerol-3-phosphate 3-phosphatidyltransferase, mitochondrial (PGS1, Q32NB8); Glycerol-3-phosphate acyltransferase 1, mitochondrial (GPAM, Q9HCL2); Glycerol-3-phosphate dehydrogenase [NAD(+)], cytoplasmic (GPD1, P21695); Phosphatidylglycerophosphatase and protein-tyrosine phosphatase 1 (PTPMT1, Q8WUK0); 1-acyl-sn-glycerol-3-phosphate acyltransferase epsilon (AGPAT5, Q9NUQ2)

Metabolites
Anteisopentacosanoyl-CoA; CDP-DG(i-12:0/a-25:0); CDP-DG(i-16:0/a-21:0); CL(i-12:0/a-25:0/i-16:0/a-21:0); Coenzyme A; Cytidine monophosphate; Cytidine triphosphate; Dihydroxyacetone phosphate; Glycerol 3-phosphate; Hydrogen Ion; Isododecanoyl-CoA; LPA(i-12:0/0:0); NAD; NADH; PA(i-12:0/a-25:0); PG(i-12:0/a-25:0); PGP(i-12:0/a-25:0); Phosphate; Pyrophosphate; Water

Description
Cardiolipin (CL) is an important component of the inner mitochondrial membrane where it constitutes about 20% of the total lipid composition. It is essential for the optimal function of numerous enzymes that are involved in mitochondrial energy metabolism. (Wikipedia) Cardiolipin biosynthesis occurs mainly in the mitochondria, but there also exists an alternative synthesis route for CDP-diacylglycerol that takes place in the endoplasmic reticulum. This second route may supplement this pathway. All membrane-localized enzymes are coloured dark green in the image. First, dihydroxyacetone phosphate (or glycerone phosphate) from glycolysis is used by the cytosolic enzyme glycerol-3-phosphate dehydrogenase [NAD(+)] to synthesize sn-glycerol 3-phosphate. Second, the mitochondrial outer membrane enzyme glycerol-3-phosphate acyltransferase esterifies an acyl-group to the sn-1 position of sn-glycerol 3-phosphate to form 1-acyl-sn-glycerol 3-phosphate (lysophosphatidic acid or LPA). Third, the enzyme 1-acyl-sn-glycerol-3-phosphate acyltransferase converts LPA into phosphatidic acid (PA or 1,2-diacyl-sn-glycerol 3-phosphate) by esterifying an acyl-group to the sn-2 position of the glycerol backbone. PA is then transferred to the inner mitochondrial membrane to continue cardiolipin synthesis. Fourth, magnesium-dependent phosphatidate cytidylyltransferase catalyzes the conversion of PA into CDP-diacylglycerol. Fifth, CDP-diacylglycerol--glycerol-3-phosphate 3-phosphatidyltransferase synthesizes phosphatidylglycerophosphate (PGP). Sixth, phosphatidylglycerophosphatase and protein-tyrosine phosphatase dephosphorylates PGP to form phosphatidylglycerol (PG). Last, cardiolipin synthase catalyzes the synthesis of cardiolipin by transferring a phosphatidyl group from a second CDP-diacylglycerol to PG. It requires a divalent metal cation cofactor. Newly synthesized cardiolipins undergo remodeling, a process carried out by the enzyme tafazzin. A mutated tafazzin gene disrupts this post-synthetic remodeling and causes Barth syndrome (BTHS), an X-linked human disease (PMID: 16973164). BTHS patients seem to lack acyl specificity and consequently, many potential cardiolipin species can exist (PMID: 16226238).

References
PMID 16678169, PMID 21173190, PMID 22409430, PMID 18238778, PMID 16460752, PMID 24549054, PMID 7772607, PMID 14702039, PMID 17974005